Latilactobacillus_curvatus_ELA204033_testmultiplegenomes (TheMEMOLab/SalmonMicrobialGenomeAtlas_SMGA): Glycine, serine, alanine, and threonine metabolism
Organism: Latilactobacillus curvatus
5 reactions and 7 genes.

1. choline dehydrogenase, EC 1.1.1, 1.1.1.1
   Choline + NAD+ => betaine aldehyde + H+ + NADH  (cytosol)
   Genes: Latilactobacillus_curvatus_ELA204033__testmultiplegenomes.RAST.CDS.333 or Latilactobacillus_curvatus_ELA204033__testmultiplegenomes.RAST.CDS.190 or Latilactobacillus_curvatus_ELA204033__testmultiplegenomes.RAST.CDS.456

2. glycine cleavage complex, EC 2.1.2.10
   S-Aminomethyldihydrolipoylprotein + 5,6,7,8-Tetrahydrofolate => Dihydrolipolprotein + 5,10-Methylenetetrahydrofolate + Ammonium  (cytosol)
   Genes: Latilactobacillus_curvatus_ELA204033__testmultiplegenomes.RAST.CDS.525

3. Glycine Hydroxymethyltransferase, Reversible, EC 2.1.2.1
   L-serine + 5,6,7,8-Tetrahydrofolate <=> Glycine + H2O + 5,10-Methylenetetrahydrofolate  (cytosol)
   Genes: Latilactobacillus_curvatus_ELA204033__testmultiplegenomes.RAST.CDS.542

4. 3-Phospho-D-glycerateNAD+ 2-oxidoreductase
   3-Phospho-D-glycerate + NAD+ <=> 3-phosphonatooxypyruvate(3-) + H+ + NADH  (cytosol)
   Genes: Latilactobacillus_curvatus_ELA204033__testmultiplegenomes.RAST.CDS.1512

5. L-Threonine Deaminase, EC 4.3.1.19
   L-threonine => 2-Oxobutanoate + Ammonium  (cytosol)
   Genes: Latilactobacillus_curvatus_ELA204033__testmultiplegenomes.RAST.CDS.317

Genes: Latilactobacillus_curvatus_ELA204033__testmultiplegenomes.RAST.CDS.333, Latilactobacillus_curvatus_ELA204033__testmultiplegenomes.RAST.CDS.190, Latilactobacillus_curvatus_ELA204033__testmultiplegenomes.RAST.CDS.456, Latilactobacillus_curvatus_ELA204033__testmultiplegenomes.RAST.CDS.525, Latilactobacillus_curvatus_ELA204033__testmultiplegenomes.RAST.CDS.542, Latilactobacillus_curvatus_ELA204033__testmultiplegenomes.RAST.CDS.1512, Latilactobacillus_curvatus_ELA204033__testmultiplegenomes.RAST.CDS.317